akk_GCF_000020225.1 (Zhangjyfree/fast-mic-manuscript): sucrose degradation IV (sucrose phosphorylase)
Organism: an organism or community that the file does not name
9 reactions and 2 genes.

- Glucose-1-phosphate ⇌ D-glucose-6-phosphate in the cytosol. alpha-D-Glucose 1-phosphate 1,6-phosphomutase (EC 5.4.2.2), encoded by NC_010655_1_156.
- D-glucose-6-phosphate ⇌ D-fructose-6-phosphate in the cytosol. D-glucose-6-phosphate aldose-ketose-isomerase (EC 5.3.1.9), encoded by NC_010655_1_1985.
- beta-D-Glucose 6-phosphate ⇌ D-fructose-6-phosphate in the cytosol. beta-D-Glucose 6-phosphate ketol-isomerase (EC 5.3.1.9), encoded by NC_010655_1_1985.
- D-glucose-6-phosphate ⇌ beta-D-Glucose 6-phosphate in the cytosol. alpha-D-Glucose 6-phosphate ketol-isomerase (EC 5.3.1.9), encoded by NC_010655_1_1985.
- Glucose-1-phosphate ⇌ beta-D-Glucose 6-phosphate in the cytosol. alpha-D-glucose 1,6-phosphomutase (EC 5.4.2.2), encoded by NC_010655_1_156.
- Ribose 1-phosphate ⇌ ribose-5-phosphate in the cytosol. D-Ribose 1,5-phosphomutase (EC 5.4.2.2), encoded by NC_010655_1_156.
- alpha-D-Hexose 1-phosphate ⇌ alpha-D-Hexose 6-phosphate in the cytosol. alpha-D-Hexose 1-phosphate 1,6-phosphomutase (EC 5.4.2.2), encoded by NC_010655_1_156.
- Ribose 1-phosphate ⇌ alpha-D-Ribose 5-phosphate in the cytosol. D-Ribose 1,5-phosphomutase (EC 5.4.2.2), encoded by NC_010655_1_156.
- 6-O-phosphonato-alpha-D-glucopyranose ⇌ 6-O-phosphonato-beta-D-fructofuranose in the cytosol. alpha-D-Glucose 6-phosphate ketol-isomerase (EC 5.3.1.9), encoded by NC_010655_1_1985.